Nicotinate and nicotinamide metabolism in an organism or community that the file does not name
Subsystem of 1496.2544.PATRIC.KEGGprot.bhi (csbl/cdifficile_diet_interactions), a genome-scale metabolic model of an organism or community that the file does not name. It holds 15 reactions and 16 genes.
The model file names no subsystems; reactions are grouped by the subsystem or pathway that their identifiers have in BiGG, VMH, KEGG or MetaCyc, so a group may be only a fragment of its pathway.
The model names genes by KEGG entries, such as cdf:CD630_23710. These are probably homologs, not this organism's own genes.

1. L-Aspartate Oxidase (rxn20003_c), EC 1.4.3.16
   O2 + L-Aspartate → Iminoaspartate + H2O2  (cytosol)
   Genes: cdf:CD630_23710

2. Quinolinate Synthase (rxn20661_c), EC 2.5.1.72
   Glycerone-phosphate + Iminoaspartate → Quinolinate + 2 H2O + Phosphate + H+  (cytosol)
   Genes: cdl:CDR20291_2259

3. Nad(+) Synthetase (rxn32216_c), EC 6.3.1.5, 6.3.5.1
   Deamido-NAD + ATP + NH3 → NAD + PPi + AMP + 2 H+  (cytosol)
   Genes: cdc:CD196_0744

4. Rxnbwi-19.X (rxn38696_c), EC 2.7.1.23
   ATP + NAD ⇌ NADP + ADP + H+  (cytosol)
   Genes: cdf:CD630_10490

5. Nicotinate D-ribonucleoside:orthophosphate ribosyltransferase (rxn01647_c), EC 2.4.2.1
   Nicotinate D-ribonucleoside + Phosphate ⇌ Niacin + H+ + Ribose 1-phosphate  (cytosol)
   Genes: cdc:CD196_1084 or ols:Olsu_1422

6. Nicotinate Phosphoribosyltransferase (rxn31946_c), EC 2.4.2.11
   PPi + Nicotinate ribonucleotide ⇌ PRPP + Niacin  (cytosol)
   Genes: aaxa:NCTC10138_01451 or cdf:CD630_35430

7. Nicotinamidase (rxn38280_c), EC 3.5.1.19, 3.5.1.4
   H2O + Nicotinamide ⇌ NH3 + Niacin  (cytosol)
   Genes: fia:NA23_04480

8. nicotinate:NADP+ 6-oxidoreductase (hydroxylating) (rxn01261_c), EC 1.17.1.5
   H2O + NADP + Niacin ⇌ 6-Hydroxynicotinate + NADPH + H+  (cytosol)
   Genes: dor:Desor_1381

9. N-Ribosylnicotinamide:orthophosphate ribosyltransferase (rxn01646_c), EC 2.4.2.1
   N-Ribosylnicotinamide + Phosphate ⇌ Nicotinamide + H+ + Ribose 1-phosphate  (cytosol)
   Genes: cdc:CD196_1084 or ols:Olsu_1422

10. ATP:N-ribosylnicotinamide 5'-phosphotransferase (rxn01671_c), EC 2.7.1.22
   ATP + N-Ribosylnicotinamide ⇌ Nicotinamide ribonucleotide + ADP + H+  (cytosol)
   Genes: smf:Smon_0517

11. Nicotinamide ribonucleotide phosphohydrolase (rxn30860_c), EC 3.1.3.5
   H2O + Nicotinamide ribonucleotide ⇌ Phosphate + N-Ribosylnicotinamide  (cytosol)
   Genes: tco:Theco_1499 or cdc:CD196_2377 or caqu:CAQU_08040

12. N-ribosylnicotinamide ribohydrolase (rxn15165_c), EC 3.2.2.-, 3.2.2.1
   H2O + N-Ribosylnicotinamide → beta-D-Ribofuranose + H+ + Nicotinamide  (cytosol)
   Genes: cdc:CD196_1605

13. Nicotinamide-D-ribonucleotide amidohydrolase (rxn01669_c), EC 3.5.1.42
   H2O + Nicotinamide ribonucleotide ⇌ NH3 + Nicotinate ribonucleotide  (cytosol)
   Genes: cdf:CD630_14090

14. Nicotinate D-ribonucleotide phosphohydrolase (rxn02400_c), EC 3.1.3.5
   Nicotinate ribonucleotide + H2O → Phosphate + Nicotinate D-ribonucleoside  (cytosol)
   Genes: tco:Theco_1499 or cdc:CD196_2377 or caqu:CAQU_08040

15. ATP:nicotinamide-nucleotide adenylyltransferase (rxn00105_c), EC 2.7.7.1, 2.7.7.18
   ATP + Nicotinamide ribonucleotide ⇌ NAD + PPi  (cytosol)